Transport reactions in Homo sapiens (part 18 of 21)
Subsystem of blankName (saracardoso/Metabolic_Models), a genome-scale metabolic model of Homo sapiens. It holds 4034 reactions and 586 genes.

reaction | equation | compartment | EC | gene rule | PMID
MAR11859: Transport of 2-Hydroxyestrone, Extracellular | 2-hydroxyestrone [cytosol] + ATP [cytosol] + H2O [cytosol] => ADP [cytosol] + H+ [cytosol] + Pi [cytosol] + 2-hydroxyestrone [extracellular] | several | - | - | 15290871, 11105986
MAR11872: Transport of Cholesterol-Ester-Palm, Endoplasmatic Reticulum, within Lipoproteins | cholesterol-ester-palm [endoplasmic reticulum] => cholesterol-ester-palm [cytosol] | several | - | - | 10998465 Closed in the default model.
MAR11873: Transport of Cholesterol-Ester-Palm, Extracellular Space, within Lipoproteins | cholesterol-ester-palm [cytosol] => cholesterol-ester-palm [extracellular] | several | - | - | 10998465 Closed in the default model.
MAR11877: Transport of (24S)-24-Hydroxycholesterol, Endoplasmatic Reticulum, within Lipoproteins | 24-hydroxycholesterol [endoplasmic reticulum] => 24-hydroxycholesterol [cytosol] | several | - | - | 10998465 Closed in the default model.
MAR11878: Transport of (24S)-24-Hydroxycholesterol, Extracellular Space, within Lipoproteins | 24-hydroxycholesterol [cytosol] => 24-hydroxycholesterol [extracellular] | several | - | - | 10998465
MAR11882: Transport of 25-Hydroxycholesterol, Endoplasmatic Reticulum, within Lipoproteins | 25-hydroxycholesterol [endoplasmic reticulum] => 25-hydroxycholesterol [cytosol] | several | - | - | 10998465
MAR11883: Transport of 25-Hydroxycholesterol, Extracellular Space, within Lipoproteins | 25-hydroxycholesterol [cytosol] => 25-hydroxycholesterol [extracellular] | several | - | - | 10998465
MAR11885: Transport of Desmosterol, Endoplasmatic Reticulum, within Lipoproteins | desmosterol [endoplasmic reticulum] => desmosterol [cytosol] | several | - | - | 10998465
MAR11886: Transport of Desmosterol, Extracellular Space, within Lipoproteins | desmosterol [cytosol] => desmosterol [extracellular] | several | - | - | 10998465
MAR11890: Transport of 3-Iodo-L-Tyrosine | 3-iodo-L-tyrosine [cytosol] + Na+ [extracellular] <=> Na+ [cytosol] + 3-iodo-L-tyrosine [extracellular] | several | - | - | -
MAR11892: Transport of 3, 5-Diiodo-L-Tyrosine | 3,5-diiodo-L-tyrosine [cytosol] + Na+ [extracellular] <=> Na+ [cytosol] + 3,5-diiodo-L-tyrosine [extracellular] | several | - | - | -
MAR11894: Transport of 13-Cis-Retinoate | 13-cis-retinoate [cytosol] <=> 13-cis-retinoate [extracellular] | several | - | - | -
MAR11896: Transport of 9-Cis-Retinoate | 9-cis-retinoate [cytosol] <=> 9-cis-retinoate [extracellular] | several | - | - | -
MAR11900: 2, 5-Dihydroxybenzoate Diffusion, Cytosol | 2,5-dihydroxybenzoate [cytosol] <=> 2,5-dihydroxybenzoate [extracellular] | several | - | - | -
MAR11903: Formyl-N-Acetyl-5-Methoxykynurenamine Diffusion, Cytosol | formyl-N-acetyl-5-methoxykynurenamine [cytosol] <=> formyl-N-acetyl-5-methoxykynurenamine [extracellular] | several | - | - | -
MAR11905: Peroxynitrite Diffusion, Cytosol | peroxynitrite [cytosol] <=> peroxynitrite [extracellular] | several | - | - | 19267456
MAR11913: Transport of HomocysteineThiolactone | homocysteine-thiolactone [cytosol] <=> homocysteine-thiolactone [extracellular] | several | - | - | 22406444
MAR11915: Transport (ATP-Dependent) into Extracellular Space | ATP [cytosol] + gamma-glutamyl-cysteine [cytosol] + H2O [cytosol] => ADP [cytosol] + H+ [cytosol] + Pi [cytosol] + gamma-glutamyl-cysteine [extracellular] | several | - | - | 12897433
MAR11919: Melatonin Diffusion, Cytosol | melatonin [cytosol] => melatonin [extracellular] | several | - | - | 15649735
MAR11921: 6-Hydroxymelatonin Diffusion, Cytosol | 6-hydroxymelatonin [cytosol] => 6-hydroxymelatonin [extracellular] | several | - | - | -
MAR11924: Assumed Passive Diffusion into Extracellular Space | picolinic acid [cytosol] <=> picolinic acid [extracellular] | several | - | - | -
MAR11928: Assumed Passive Diffusion into Extracellular Space | uroporphyrin I [cytosol] <=> uroporphyrin I [extracellular] | several | - | - | -
MAR11931: Assumed Passive Diffusion into Extracellular Space | porphobilinogen [cytosol] <=> porphobilinogen [extracellular] | several | - | - | -
MAR11935: Assumed Passive Diffusion into Extracellular Space | propane-1,2-diol [cytosol] <=> propane-1,2-diol [extracellular] | several | - | - | -
MAR11937: Assumed Passive Diffusion into Extracellular Space | S-adenosylmethioninamine [cytosol] => S-adenosylmethioninamine [extracellular] | several | - | - | 12031851 Closed in the default model.
MAR11939: Assumed Passive Diffusion into Extracellular Space | L-xylulose [cytosol] <=> L-xylulose [extracellular] | several | - | - | -
MAR11941: Assumed Passive Diffusion into Extracellular Space | D-xylulose [cytosol] <=> D-xylulose [extracellular] | several | - | - | -
MAR11943: Assumed Passive Diffusion into Extracellular Space | D-gluconic acid [cytosol] <=> D-gluconic acid [extracellular] | several | - | - | -
MAR11944: Assumed Passive Diffusion into Extracellular Space | malonic-dialdehyde [cytosol] <=> malonic-dialdehyde [extracellular] | several | - | - | 7132582
MAR11950: Assumed Passive Diffusion into Extracellular Space | imidazole-4-acetate [extracellular] <=> imidazole-4-acetate [cytosol] | several | - | - | -
MAR11958: Passive Diffusion into Extracellular Space | sphinganine [extracellular] <=> sphinganine [cytosol] | several | - | - | 16009329, 25133174
MAR08737 | sphinganine [cytosol] <=> sphinganine [endoplasmic reticulum] | several | - | - | -
MAR11963: Assumed Passive Diffusion into Extracellular Space | 2-arachidonoylglycerol [cytosol] <=> 2-arachidonoylglycerol [extracellular] | several | - | - | 16808043, 25817877
MAR11968: Transport (ATP-Dependent) into Extracellular Space | 12,13-hydroxyoctadec-9(z)-enoate [cytosol] + ATP [cytosol] + H2O [cytosol] => ADP [cytosol] + H+ [cytosol] + Pi [cytosol] + 12,13-hydroxyoctadec-9(z)-enoate [extracellular] | several | - | - | 9831619, 5555776, 23104810
MAR11970: Transport (ATP-Dependent) into Extracellular Space | 9,10-hydroxyoctadec-12(Z)-enoate [cytosol] + ATP [cytosol] + H2O [cytosol] => ADP [cytosol] + H+ [cytosol] + Pi [cytosol] + 9,10-hydroxyoctadec-12(Z)-enoate [extracellular] | several | - | - | 9831619, 5555776, 23104810
MAR11973: Transport to Extracellular Space | fructose-1,6-bisphosphate [cytosol] <=> fructose-1,6-bisphosphate [extracellular] | several | - | - | -
MAR11976: Transport of Cocaine | cocaine [extracellular] <=> cocaine [cytosol] | several | - | - | -
MAR11977: Transport of Cocaine, Endoplasmic Reticulum | cocaine [cytosol] <=> cocaine [endoplasmic reticulum] | several | - | - | -
MAR11980: Transport of 5-Amino-2-Oxopentanoic Acid, Peroxisome | 5-amino-2-oxopentanoic acid [peroxisome] <=> 5-amino-2-oxopentanoic acid [cytosol] | several | - | - | -
MAR11979: Transport of 5-Amino-2-Oxopentanoic Acid, Extracellular | 5-amino-2-oxopentanoic acid [cytosol] <=> 5-amino-2-oxopentanoic acid [extracellular] | several | - | - | -
MAR11981: Transport of Lanosterol, Endoplasmic Reticulum | lanosterol [endoplasmic reticulum] => lanosterol [cytosol] | several | - | - | - Closed in the default model.
MAR11972: Transport of Lanosterol | lanosterol [cytosol] => lanosterol [extracellular] | several | - | - | 10998465
MAR12006: Dopamine 4-0-Sulfate Transport (Diffusion) | Dopamine 4-O-Sulphate [cytosol] => Dopamine 4-O-Sulphate [extracellular] | several | - | - | 23826355
MAR12008: Dopamine 4-O-Glucuronide Transport | ATP [cytosol] + H2O [cytosol] + Dopamine-4-O-Glucuronide [cytosol] => ADP [cytosol] + H+ [cytosol] + Pi [cytosol] + Dopamine-4-O-Glucuronide [extracellular] | several | 3.6.3.44 | ABCC1 | - Closed in the default model.
MAR12010: Dopamine 3-O-Glucuronide Transport | ATP [cytosol] + H2O [cytosol] + Dopamine-3-O-Glucuronide [cytosol] => ADP [cytosol] + H+ [cytosol] + Pi [cytosol] + Dopamine-3-O-Glucuronide [extracellular] | several | 3.6.3.44 | ABCC1 | 8640791 Closed in the default model.
MAR12013: Transport of 5-S-Glutathionyl-L-Dopa | 5-S-glutathionyl-L-dopa [cytosol] + ATP [cytosol] + H2O [cytosol] => ADP [cytosol] + H+ [cytosol] + Pi [cytosol] + 5-S-glutathionyl-L-dopa [extracellular] | several | 3.6.3.44 | RALBP1 or ABCC1 | 9164836 Closed in the default model.
MAR12016: Transport of 5-S-Cysteinyldopa | 5-S-cysteinyldopa [cytosol] => 5-S-cysteinyldopa [extracellular] | several | - | - | - Closed in the default model.
MAR12025: Transport of 4-S-Glutathionyl-5, 6-Dihydroxyindoline | ATP [cytosol] + H2O [cytosol] + 4-S-Glutathionyl-5,6-Dihydroxyindoline [cytosol] => ADP [cytosol] + H+ [cytosol] + Pi [cytosol] + 4-S-Glutathionyl-5,6-Dihydroxyindoline [extracellular] | several | - | - | - Closed in the default model.
MAR12027: Transport of 5-S-Cysteinyldopamine | 5-S-Cysteinyldopamine [cytosol] => 5-S-Cysteinyldopamine [extracellular] | several | - | - | - Closed in the default model.
MAR12029: Transport of 5-S-Glutathionyl-Dopamine | 5-S-glutathionyl-dopamine [cytosol] + ATP [cytosol] + H2O [cytosol] => ADP [cytosol] + H+ [cytosol] + Pi [cytosol] + 5-S-glutathionyl-dopamine [extracellular] | several | 3.6.3.44 | RALBP1 or ABCC1 | - Closed in the default model.
MAR12031: Transport of 6, 7-Dihydroxy-1, 2, 3, 4-Tetrahydroisoquinoline | 6,7-dihydroxy-1,2,3,4-tetrahydroisoquinoline [cytosol] => 6,7-dihydroxy-1,2,3,4-tetrahydroisoquinoline [extracellular] | several | - | - | 8420138 Closed in the default model.
MAR12033: Transport of 6, 7-Dihydroxy-1, 2, 3, 4-Tetrahydroisoquinoline | 1,2-dehydrosalsolinol [cytosol] => 1,2-dehydrosalsolinol [extracellular] | several | - | - | 8420138 Closed in the default model.
MAR12045: Ganglioside Ga1 (Asialo Gm1) Endocytosis | GA1 [extracellular] => GA1 [lysosome] | several | - | - | -
MAR12048: Lactosylceramide Endocytosis | Galactosyl Glucosyl Ceramide [extracellular] => Galactosyl Glucosyl Ceramide [Golgi apparatus] | several | - | - | - Closed in the default model.
MAR12049: Lactosylceramide Endocytosis | Galactosyl Glucosyl Ceramide [extracellular] => Galactosyl Glucosyl Ceramide [lysosome] | several | - | - | - Closed in the default model.
MAR12051: Ganglioside Gd3 Endocytosis | GD3 [extracellular] => GD3 [Golgi apparatus] | several | - | - | -
MAR12052: Ganglioside Gd3 Endocytosis | GD3 [extracellular] => GD3 [lysosome] | several | - | - | -
MAR12122: Transport of Gd3, Lysosomal | GD3 [lysosome] => GD3 [cytosol] | several | - | - | -
MAR12058: Ganglioside Gm1 Endocytosis | Ganglioside Gm1 [extracellular] => Ganglioside Gm1 [lysosome] | several | - | - | - Closed in the default model.
MAR12059: Ganglioside Gm2 Endocytosis | GM2 [extracellular] => GM2 [Golgi apparatus] | several | - | - | -
MAR12060: Ganglioside Gm2 Endocytosis | GM2 [extracellular] => GM2 [lysosome] | several | - | - | -
MAR12090: Omega Hydroxy Testosterone Transport | 19-hydroxytestosterone [cytosol] => 19-hydroxytestosterone [endoplasmic reticulum] | several | - | - | - Closed in the default model.
MAR12091: UDPgalactose Transport (Nuclear) | UDP-galactose [cytosol] => UDP-galactose [nucleus] | several | - | - | - Closed in the default model.
MAR12092: UDPgalactose Transport, Endoplasmatic Reticulum | UDP-galactose [cytosol] => UDP-galactose [endoplasmic reticulum] | several | - | - | - Closed in the default model.
MAR12093: Fatty Acid Intracellular Transport, Mitochondrial | (9Z,12Z,15Z,18Z)-tetracosatetraenoyl-CoA [cytosol] <=> (9Z,12Z,15Z,18Z)-tetracosatetraenoyl-CoA [mitochondria] | several | - | - | -
MAR12094: Fatty Acid Intracellular Transport, Mitochondrial | (6Z,9Z,12Z,15Z,18Z)-tetracosapentaenoyl-CoA [cytosol] <=> (6Z,9Z,12Z,15Z,18Z)-tetracosapentaenoyl-CoA [mitochondria] | several | - | - | -
MAR12095: Fatty Acid Intracellular Transport, Mitochondrial | (9Z,12Z,15Z,18Z,21Z)-tetracosapentaenoyl-CoA [cytosol] <=> (9Z,12Z,15Z,18Z,21Z)-tetracosapentaenoyl-CoA [mitochondria] | several | - | - | -
MAR12113: Transport of 3, 4-Dihydroxyphenylethanol via Passive Diffusion | 3,4-Dihydroxyphenylethanol [extracellular] <=> 3,4-Dihydroxyphenylethanol [cytosol] | several | - | - | -
MAR12115: Galactocerebroside Intracellular Transport | D-galactosyl-N-acylsphingosine [cytosol] => D-galactosyl-N-acylsphingosine [endoplasmic reticulum] | several | - | - | - Closed in the default model.
MAR12116: Galactocerebroside Intracellular Transport | D-galactosyl-N-acylsphingosine [cytosol] => D-galactosyl-N-acylsphingosine [nucleus] | several | - | - | - Closed in the default model.
MAR12117: Ceramide Transport Protei | ceramide pool [cytosol] => ceramide pool [nucleus] | several | - | - | - Closed in the default model.
MAR12118: Transport of Gd1A | GD1a [Golgi apparatus] => GD1a [cytosol] | several | - | - | - Closed in the default model.
MAR12120: ADP/ATP Transporter, Golgi | ADP [Golgi apparatus] + ATP [cytosol] => ADP [cytosol] + ATP [Golgi apparatus] | several | - | - | - Closed in the default model.
MAR12121: Transport of Gd1B | GD1b [cytosol] <=> GD1b [lysosome] | several | - | - | -
MAR12124: Adenosine 3', 5'-Bisphosphate Lysosome Transport | PAP [lysosome] => PAP [cytosol] | several | - | - | - Closed in the default model.
MAR12169: Glucuronidated bile acid excretion (CA-24G) | ATP [cytosol] + H2O [cytosol] + Cholic acid-24glucuronide, CA-24G [cytosol] => ADP [cytosol] + H+ [cytosol] + Pi [cytosol] + Cholic acid-24glucuronide, CA-24G [extracellular] | several | - | ABCC2 or ABCC3 or ABCG2 | 10529008, 25210150 Closed in the default model.
MAR12170: Glucuronidated Compound Transport (CA-24G) | Cholic acid-24glucuronide, CA-24G [cytosol] => Cholic acid-24glucuronide, CA-24G [endoplasmic reticulum] | several | - | - | - Closed in the default model.
MAR12176: Glucuronidated bile acid excretion (CDCA-24G) | ATP [cytosol] + H2O [cytosol] + Chenodeoxycholic acid-24glucuronide, CDCA-24G [cytosol] => ADP [cytosol] + H+ [cytosol] + Pi [cytosol] + Chenodeoxycholic acid-24glucuronide, CDCA-24G [extracellular] | several | - | ABCC2 or ABCB11 or ABCC3 or ABCG2 | 10529008, 25210150 Closed in the default model.
MAR12177: Glucuronidated Compound Transport (CDCA-24G) | Chenodeoxycholic acid-24glucuronide, CDCA-24G [cytosol] => Chenodeoxycholic acid-24glucuronide, CDCA-24G [endoplasmic reticulum] | several | - | - | - Closed in the default model.
MAR12180: Glucuronidated bile acid excretion (CDCA-3G) | ATP [cytosol] + H2O [cytosol] + Chenodeoxycholic acid-3glucuronide, CDCA-3G [cytosol] => ADP [cytosol] + H+ [cytosol] + Pi [cytosol] + Chenodeoxycholic acid-3glucuronide, CDCA-3G [extracellular] | several | - | ABCC2 or ABCB11 or ABCC3 or ABCG2 | 10529008, 25210150 Closed in the default model.
MAR12181: Glucuronidated Compound Transport (CDCA-3G) | Chenodeoxycholic acid-3glucuronide, CDCA-3G [cytosol] => Chenodeoxycholic acid-3glucuronide, CDCA-3G [endoplasmic reticulum] | several | - | - | - Closed in the default model.
MAR12189: Glucuronidated bile acid excretion (DCA-24g) | ATP [cytosol] + H2O [cytosol] + Deoxycholic acid-24glucuronide, CDA-24G [cytosol] => ADP [cytosol] + H+ [cytosol] + Pi [cytosol] + Deoxycholic acid-24glucuronide, CDA-24G [extracellular] | several | - | ABCC2 or ABCB11 or ABCC3 or ABCG2 | 10529008, 25210150 Closed in the default model.
MAR12190: Glucuronidated Compound Transport (DCA-24g) | Deoxycholic acid-24glucuronide, CDA-24G [cytosol] => Deoxycholic acid-24glucuronide, CDA-24G [endoplasmic reticulum] | several | - | - | - Closed in the default model.
MAR12193: Glucuronidated bile acid excretion (DCA-3G) | ATP [cytosol] + H2O [cytosol] + Deoxycholic acid-3glucuronide, CDA-3G [cytosol] => ADP [cytosol] + H+ [cytosol] + Pi [cytosol] + Deoxycholic acid-3glucuronide, CDA-3G [extracellular] | several | - | ABCC2 or ABCB11 or ABCC3 or ABCG2 | 10529008, 25210150 Closed in the default model.
MAR12194: Glucuronidated Compound Transport (DCA-3G) | Deoxycholic acid-3glucuronide, CDA-3G [cytosol] => Deoxycholic acid-3glucuronide, CDA-3G [endoplasmic reticulum] | several | - | - | - Closed in the default model.
MAR12248: Glucuronidated bile acid excretion (HCA-24G) | ATP [cytosol] + H2O [cytosol] + Hyocholic acid-24glucuronide, HCA-24G [cytosol] => ADP [cytosol] + H+ [cytosol] + Pi [cytosol] + Hyocholic acid-24glucuronide, HCA-24G [extracellular] | several | - | ABCC2 or ABCB11 or ABCC3 or ABCG2 | 10529008, 25210150 Closed in the default model.
MAR12249: Glucuronidated Compound Transport (HCA-24G) | Hyocholic acid-24glucuronide, HCA-24G [cytosol] => Hyocholic acid-24glucuronide, HCA-24G [endoplasmic reticulum] | several | - | - | - Closed in the default model.
MAR12252: Glucuronidated bile acid excretion (HCA-6G) | ATP [cytosol] + H2O [cytosol] + Hyocholic acid-6glucuronide, HCA-6G [cytosol] => ADP [cytosol] + H+ [cytosol] + Pi [cytosol] + Hyocholic acid-6glucuronide, HCA-6G [extracellular] | several | - | ABCC2 or ABCB11 or ABCC3 or ABCG2 | 10529008, 25210150 Closed in the default model.
MAR12253: Glucuronidated Compound Transport (HCA-6G) | Hyocholic acid-6glucuronide, HCA-6G [cytosol] => Hyocholic acid-6glucuronide, HCA-6G [endoplasmic reticulum] | several | - | - | - Closed in the default model.
MAR12256: Glucuronidated bile acid excretion (HDCA-24G) | ATP [cytosol] + H2O [cytosol] + Hyodeoxycholic acid-24glucuronide, HDCA-24G [cytosol] => ADP [cytosol] + H+ [cytosol] + Pi [cytosol] + Hyodeoxycholic acid-24glucuronide, HDCA-24G [extracellular] | several | - | ABCC2 or ABCB11 or ABCC3 or ABCG2 | 10529008, 25210150 Closed in the default model.
MAR12257: Glucuronidated Compound Transport (HDCA-24G) | Hyodeoxycholic acid-24glucuronide, HDCA-24G [cytosol] => Hyodeoxycholic acid-24glucuronide, HDCA-24G [endoplasmic reticulum] | several | - | - | - Closed in the default model.
MAR12260: Glucuronidated bile acid excretion (HDCA-6G) | ATP [cytosol] + H2O [cytosol] + Hyodeoxycholic acid-6glucuronide, HDCA-6G [cytosol] => ADP [cytosol] + H+ [cytosol] + Pi [cytosol] + Hyodeoxycholic acid-6glucuronide, HDCA-6G [extracellular] | several | - | ABCC2 or ABCB11 or ABCC3 or ABCG2 | 10529008, 25210150 Closed in the default model.
MAR12261: Glucuronidated Compound Transport (HDCA-6G) | Hyodeoxycholic acid-6glucuronide, HDCA-6G [cytosol] => Hyodeoxycholic acid-6glucuronide, HDCA-6G [endoplasmic reticulum] | several | - | - | - Closed in the default model.
MAR12274: Glucuronidated bile acid excretion (LCA-24G) | ATP [cytosol] + H2O [cytosol] + Lithocholic acid-24glucuronide, CDCA-24G [cytosol] => ADP [cytosol] + H+ [cytosol] + Pi [cytosol] + Lithocholic acid-24glucuronide, CDCA-24G [extracellular] | several | - | ABCC2 or ABCB11 or ABCC3 or ABCG2 | 10529008, 25210150 Closed in the default model.
MAR12275: Glucuronidated Compound Transport (LCA-24G) | Lithocholic acid-24glucuronide, CDCA-24G [cytosol] => Lithocholic acid-24glucuronide, CDCA-24G [endoplasmic reticulum] | several | - | - | - Closed in the default model.
MAR12278: Glucuronidated bile acid excretion (LCA-3G) | ATP [cytosol] + H2O [cytosol] + Lithocholic acid-3glucuronide, CDCA-3G [cytosol] => ADP [cytosol] + H+ [cytosol] + Pi [cytosol] + Lithocholic acid-3glucuronide, CDCA-3G [extracellular] | several | - | ABCC2 or ABCB11 or ABCC3 or ABCG2 | 10529008, 25210150 Closed in the default model.
MAR12279: Glucuronidated Compound Transport (LCA-3G) | Lithocholic acid-3glucuronide, CDCA-3G [cytosol] => Lithocholic acid-3glucuronide, CDCA-3G [endoplasmic reticulum] | several | - | - | - Closed in the default model.
MAR12283: Bile salt transport (hyodeoxycholic acid) | hyodeoxycholate [cytosol] => hyodeoxycholate [endoplasmic reticulum] | several | - | - | 15975683 Closed in the default model.
MAR13029: 1A25HVITD2tm | 1-alpha,25-dihydroxyvitamin D2 [mitochondria] <=> 1-alpha,25-dihydroxyvitamin D2 [cytosol] | several | - | - | -
MAR13028: 1A25HVITD2t | 1-alpha,25-dihydroxyvitamin D2 [cytosol] <=> 1-alpha,25-dihydroxyvitamin D2 [extracellular] | several | - | - | -
MAR13080: Htmi | H+ [inner mitochondria] => H+ [mitochondria] | several | - | SLC25A14 or UCP1 or SLC25A27 or UCP3 or UCP2 | - Closed in the default model.
MAR10023 | biomass [cytosol] => biomass [extracellular] | several | - | - | -
MAR10040: acyl-CoA pool transport (Cytosol to Peroxisome) | acyl-CoA pool [cytosol] <=> acyl-CoA pool [peroxisome] | several | - | - | -
MAR10042: TAG-chylomicron pool transport (Cytosol to Extracellular) | TAG-chylomicron pool [cytosol] => TAG-chylomicron pool [extracellular] | several | - | - | - Closed in the default model.
MAR10043: TAG-chylomicron pool transport (Cytosol to Lysosome) | TAG-chylomicron pool [cytosol] => TAG-chylomicron pool [lysosome] | several | - | - | - Closed in the default model.
MAR10044: 1,2-diacylglycerol-LD-PC pool transport(Cytosol to Golgi apparatus) | 1,2-diacylglycerol-LD-PC pool [cytosol] <=> 1,2-diacylglycerol-LD-PC pool [Golgi apparatus] | several | - | - | -
MAR10045: 1,2-diacylglycerol-LD-PC pool transport(Cytosol to Nucleus) | 1,2-diacylglycerol-LD-PC pool [cytosol] => 1,2-diacylglycerol-LD-PC pool [nucleus] | several | - | - | - Closed in the default model.
MAR10046: 1,2-diacylglycerol-LD-PC pool transport(Cytosol to Extracellular) | 1,2-diacylglycerol-LD-PC pool [cytosol] => 1,2-diacylglycerol-LD-PC pool [extracellular] | several | - | - | - Closed in the default model.
MAR10048: 1,2-diacylglycerol-LD-PI pool transport(Cytosol to Extracellular) | 1,2-diacylglycerol-LD-PI pool [cytosol] => 1,2-diacylglycerol-LD-PI pool [nucleus] | several | - | - | - Closed in the default model.
MAR10049: CDP-diacylglycerol-CL pool transport(Cytosol to Mitochondria) | CDP-diacylglycerol-CL pool [cytosol] <=> CDP-diacylglycerol-CL pool [mitochondria] | several | - | - | -
MAR10050: fatty acid-chylomicron pool transport(Cytosol to Extracellular) | fatty acid-chylomicron pool [cytosol] => fatty acid-chylomicron pool [extracellular] | several | - | - | - Closed in the default model.
MAR10051: fatty acid-VLDL pool transport(Cytosol to Extracellular) | fatty acid-VLDL pool [cytosol] => fatty acid-VLDL pool [extracellular] | several | - | - | - Closed in the default model.
MAR10053: phosphatidate-LD-PI pool transport(Cytosol to Mitochondria) | phosphatidate-LD-PI pool [cytosol] <=> phosphatidate-LD-PI pool [mitochondria] | several | - | - | -
MAR10054: phosphatidate-LD-PI pool transport(Cytosol to Endoplasmic reticulum) | phosphatidate-LD-PI pool [cytosol] => phosphatidate-LD-PI pool [endoplasmic reticulum] | several | - | - | - Closed in the default model.
MAR10058: protein transport (Cytosol to Endoplasmic reticulum) | [protein] [cytosol] <=> [protein] [endoplasmic reticulum] | several | - | - | -
MAR10059: N-formyl-L-glutamate transport (Cytosol to Extracellular) | N-formyl-L-glutamate [cytosol] => N-formyl-L-glutamate [extracellular] | several | - | - | - Closed in the default model.
MAR10100 | ATP [cytosol] + H2O [cytosol] + taurodehydrocholic acid [cytosol] => ADP [cytosol] + H+ [cytosol] + Pi [cytosol] + taurodehydrocholic acid [extracellular] | several | - | ABCB11 or ABCC3 | 17404808, 19498215 Closed in the default model.
MAR10101 | ATP [cytosol] + H2O [cytosol] + taurohyocholic acid [cytosol] => ADP [cytosol] + H+ [cytosol] + Pi [cytosol] + taurohyocholic acid [extracellular] | several | - | ABCB11 or ABCC3 | 17404808, 19498215 Closed in the default model.
MAR10102 | ATP [cytosol] + H2O [cytosol] + glycohyocholic acid [cytosol] => ADP [cytosol] + H+ [cytosol] + Pi [cytosol] + glycohyocholic acid [extracellular] | several | - | ABCB11 or ABCC3 | 17404808, 19498215 Closed in the default model.
MAR10109 | ATP [cytosol] + H2O [cytosol] + glycodehydrocholic acid [cytosol] => ADP [cytosol] + H+ [cytosol] + Pi [cytosol] + glycodehydrocholic acid [extracellular] | several | - | ABCB11 or ABCC3 | 17404808, 19498215 Closed in the default model.
MAR10117 | ATP [cytosol] + H2O [cytosol] + tauro-omega-muricholic acid [cytosol] => ADP [cytosol] + H+ [cytosol] + Pi [cytosol] + tauro-omega-muricholic acid [extracellular] | several | - | ABCB11 or ABCC3 | 17404808, 19498215 Closed in the default model.
MAR10126 | ATP [cytosol] + H2O [cytosol] + glycohyodeoxycholic acid [cytosol] => ADP [cytosol] + H+ [cytosol] + Pi [cytosol] + glycohyodeoxycholic acid [extracellular] | several | - | ABCB11 or ABCC3 | 17404808, 19498215 Closed in the default model.
MAR00025 | activation-ppara [nucleus] => activation-ppara [cytosol] | several | - | ME1 or TRIB3 or SULT2A1 or HMGCS1 or G0S2 or SLC27A1 or GLIPR1 or RGL1 or TNFRSF21 or TIAM2 or PLIN2 or NPAS2 or TXNRD1 | 12505311, 14999402, 19710929, 17604218, 16476485, 18288277, 16503871, 10529898, 11330046 Closed in the default model.
MAR00030 | activation-ppara [cytosol] => activation-ppara [nucleus] | several | - | PDK4 or ABCB4 or FAS or SREBF1 or SCD or PLTP or SULT2A1 or CBX1 or CPT1A or APOA5 or EHHADH or ACADM or APOA1 or SLC27A1 or HMGCS2 or FADS2 or CD36 or MTTP or PLIN2 or FADS1 or ACSL1 or UGT2B4 or CPT2 or APOA2 or ACOX1 or FABP1 or ABCA1 or PLIN1 or PEX11A or SLC27A4 or GPD1 or ANGPTL4 or FASN or LPL or CIDEA or PNPLA2 or DGAT1 or PDIA2 or CYP4A11 or ACACA | 12505311, 14999402, 19710929, 17604218, 16476485, 18288277, 16503871, 10529898, 11330046 Closed in the default model.
MAR01592 | 7alpha,12alpha-dihydroxycholest-4-en-3-one [endoplasmic reticulum] + ATP [endoplasmic reticulum] + H2O [endoplasmic reticulum] => 7alpha,12alpha-dihydroxycholest-4-en-3-one [cytosol] + ADP [endoplasmic reticulum] + H+ [endoplasmic reticulum] + Pi [endoplasmic reticulum] | several | - | - | 12543708 Closed in the default model.
MAR01593 | 7alpha,12alpha-dihydroxycholest-4-en-3-one [cytosol] => 7alpha,12alpha-dihydroxycholest-4-en-3-one [endoplasmic reticulum] | several | - | - | 12543708 Closed in the default model.
MAR11386: Transport of 7Alpha, 12Alpha-Dihydroxycholest-4-En-3-One, Active Transport | 7alpha,12alpha-dihydroxycholest-4-en-3-one [cytosol] + ATP [cytosol] + H2O [cytosol] => ADP [cytosol] + H+ [cytosol] + Pi [cytosol] + 7alpha,12alpha-dihydroxycholest-4-en-3-one [extracellular] | several | - | ABCB11 or ABCC3 or ABCC11 | 19498215 Closed in the default model.
MAR09581 | guanidine [cytosol] => guanidine [extracellular] | several | - | SLC22A3 or SLC22A1 | - Closed in the default model.
MAR09582 | guanidine [extracellular] + H+ [extracellular] => guanidine [cytosol] + H+ [cytosol] | several | - | SLC47A1 or SLC47A2 | - Closed in the default model.
MAR09583 | metformin [cytosol] => metformin [extracellular] | several | - | SLC22A2 or SLC22A1 | - Closed in the default model.
MAR09584 | H+ [extracellular] + metformin [extracellular] => H+ [cytosol] + metformin [cytosol] | several | - | SLC47A1 or SLC47A2 | - Closed in the default model.
MAR00018 | cholesterol [cytosol] <=> cholesterol [extracellular] | several | - | NPC1L1 | -
MAR00019 | cholesterol-ester pool [extracellular] => cholesterol-ester pool [lysosome] | several | - | SCARB1 | - Closed in the default model.
MAR03597 | cholesterol-ester pool [lysosome] => cholesterol-ester pool [endoplasmic reticulum] | several | - | - | - Closed in the default model.
MAR00020 | cholesterol-ester pool [cytosol] <=> cholesterol-ester pool [endoplasmic reticulum] | several | - | - | -
MAR00444 | glycerol [cytosol] => glycerol [extracellular] | several | - | AQP7 or AQP3 or AQP7B | 9124577 Closed in the default model.
MAR09890: Water And Glycerol Transport by Aqp | glycerol [extracellular] + H2O [extracellular] <=> glycerol [cytosol] + H2O [cytosol] | several | - | AQP9 or AQP10 or AQP7 or AQP3 | -
MAR00446 | glycerol [cytosol] <=> glycerol [mitochondria] | several | - | - | 9124577
MAR00469 | ATP [cytosol] + H2O [cytosol] + PE-LD pool [cytosol] => ADP [cytosol] + H+ [cytosol] + PE-LD pool [extracellular] + Pi [cytosol] | several | - | - | 12663868, 16622704, 17404808 Closed in the default model.
MAR01594: Phosphatidylethanolamine Flippase | ATP [cytosol] + H2O [cytosol] + PE-LD pool [extracellular] => ADP [cytosol] + H+ [cytosol] + PE-LD pool [cytosol] + Pi [cytosol] | several | 3.6.3.1 | ABCB4 or ATP8A1 or ATP10A | 10198212, 10856717, 11353404 Closed in the default model.
MAR08528 | PE-LD pool [cytosol] <=> PE-LD pool [mitochondria] | several | - | - | -
MAR00464 | PE-LD pool [cytosol] => PE-LD pool [endoplasmic reticulum] | several | - | - | - Closed in the default model.
MAR01596: Phosphatidylethanolamine Flippase | ATP [cytosol] + H2O [cytosol] + PE-LD pool [cytosol] => ADP [cytosol] + H+ [cytosol] + PE-LD pool [mitochondria] + Pi [cytosol] | several | 3.6.3.1 | ATP8A1 or ATP10A | 10198212, 10856717, 11353404 Closed in the default model.
MAR01601: Phosphatidylethanolamine Transport | PE-LD pool [extracellular] <=> PE-LD pool [cytosol] | several | 2.3.1.12 | - | 11591435, 12814641, 15599942, 1679347, 7487879, 8188243
MAR01910 | ATP [endoplasmic reticulum] + cholesterol [endoplasmic reticulum] + H2O [endoplasmic reticulum] => ADP [endoplasmic reticulum] + cholesterol [cytosol] + H+ [endoplasmic reticulum] + Pi [endoplasmic reticulum] | several | - | - | 15209530 Closed in the default model.
MAR01911 | ATP [cytosol] + cholesterol [cytosol] + H2O [cytosol] => ADP [cytosol] + cholesterol [extracellular] + H+ [cytosol] + Pi [cytosol] | several | - | (ABCG5 and ABCG8) or ABCA1 or ABCG1 | 12663868, 16622704, 17404808 Closed in the default model.
MAR01919 | cholesterol + PAPS => cholesterol-sulfate + H+ + PAP | cytosol | 2.8.2.2 | SULT2B1 or SULT1A3 | -
MAR07949 | cholesterol-sulfate [cytosol] => cholesterol-sulfate [endoplasmic reticulum] | several | - | - | - Closed in the default model.
MAR11888: Transport of Cholesterol Sulfate, Extracellular Space, within Lipoproteins | cholesterol-sulfate [cytosol] => cholesterol-sulfate [extracellular] | several | - | - | 10998465
MAR01915 | cholesterol [cytosol] => cholesterol [mitochondria] | several | - | - | - Closed in the default model.
MAR05046 | cholesterol [lysosome] <=> cholesterol [mitochondria] | several | - | STARD3 | -
MAR01917 | cholesterol [cytosol] <=> cholesterol [lysosome] | several | - | HDLBP or NPC1 | -
MAR05045 | cholesterol [lysosome] => cholesterol [endoplasmic reticulum] | several | - | - | - Closed in the default model.
MAR01530 | cholesterol [cytosol] <=> cholesterol [endoplasmic reticulum] | several | - | - | -
MAR00123: Cholesterol Intracellular Transport | cholesterol [endoplasmic reticulum] => cholesterol [mitochondria] | several | - | - | 12370263, 12770731 Closed in the default model.
MAR02221: ATP-Binding Cassette (ABC) Tcdb:3.A.1.204.5 | ATP [endoplasmic reticulum] + cholesterol [endoplasmic reticulum] + H2O [endoplasmic reticulum] => ADP [endoplasmic reticulum] + cholesterol [extracellular] + H+ [endoplasmic reticulum] + Pi [endoplasmic reticulum] | several | - | ABCG5 and ABCG8 | 15209530 Closed in the default model.
MAR01916 | cholesterol [cytosol] => cholesterol [Golgi apparatus] | several | - | HDLBP or NPC1 | - Closed in the default model.
MAR08661 | ATP [cytosol] + cholesterol [Golgi apparatus] + H2O [cytosol] => ADP [cytosol] + cholesterol [cytosol] + H+ [cytosol] + Pi [cytosol] | several | - | ABCA1 | - Closed in the default model.
MAR04321 | fructose [cytosol] <=> fructose [extracellular] | several | - | SLC2A9 or SLC2A11 or SLC2A8 or SLC2A5 or SLC2A2 or SLC2A7 | 12750891
MAR08872 | fructose [extracellular] + Na+ [extracellular] => fructose [cytosol] + Na+ [cytosol] | several | - | SLC5A9 | - Closed in the default model.
MAR04844 | adenosine [cytosol] + inosine [extracellular] => adenosine [extracellular] + inosine [cytosol] | several | 2.3.1.85 | FASN | 1550832, 8438778 Closed in the default model.
MAR04845 | adenosine [extracellular] + Na+ [extracellular] => adenosine [cytosol] + Na+ [cytosol] | several | - | SLC28A2 or SLC28A1 or SLC28A3 | 12856181, 10772724 Closed in the default model.
MAR05032 | adenosine [cytosol] => adenosine [extracellular] | several | - | SLC29A1 or SLC29A4 or SLC29A2 | 12838422, 12006583, 14747464, 16595656, 17187757, 17279066, 7479738 Closed in the default model.
MAR06355 | adenosine [extracellular] + 2 Na+ [extracellular] => adenosine [cytosol] + 2 Na+ [cytosol] | several | - | SLC28A3 | 12856181 Closed in the default model.
MAR05031 | adenosine [cytosol] => adenosine [mitochondria] | several | - | SLC29A1 | 12838422, 12006583, 14747464, 16595656, 17187757, 17279066, 7479738 Closed in the default model.
MAR07714 | adenosine [cytosol] => adenosine [lysosome] | several | - | SLC29A3 | - Closed in the default model.
MAR11395: Adenosine Transport Cnt3 | adenosine [extracellular] + H+ [extracellular] <=> adenosine [cytosol] + H+ [cytosol] | several | - | SLC29A4 or SLC28A3 | -
MAR05042 | inosine [cytosol] => inosine [extracellular] | several | - | SLC29A1 or SLC29A2 | 12838422, 12006583, 14747464, 16595656, 17187757, 17279066, 7479738 Closed in the default model.
MAR06353 | inosine [extracellular] + Na+ [extracellular] => inosine [cytosol] + Na+ [cytosol] | several | - | SLC28A2 or SLC28A3 | 12856181, 10772724 Closed in the default model.
MAR06357 | inosine [extracellular] + 2 Na+ [extracellular] => inosine [cytosol] + 2 Na+ [cytosol] | several | - | SLC28A3 | 12856181 Closed in the default model.
MAR11415: Inosine Transport in via Proton Symport, Reversible | H+ [extracellular] + inosine [extracellular] => H+ [cytosol] + inosine [cytosol] | several | - | SLC28A3 | - Closed in the default model.
MAR04861 | inositol [cytosol] <=> inositol [extracellular] | several | - | SLC2A13 | 10785372, 1313850, 1992775, 3085711, 7822436, 8240303
MAR08911 | inositol [extracellular] + Na+ [extracellular] => inositol [cytosol] + Na+ [cytosol] | several | - | SLC5A3 | -
MAR04860 | inositol [cytosol] => inositol [endoplasmic reticulum] | several | - | - | 10785372, 1313850, 1992775, 3085711, 7822436, 8240303
MAR08912 | inositol [extracellular] + 2 Na+ [extracellular] => inositol [cytosol] + 2 Na+ [cytosol] | several | - | SLC5A11 or SLC5A3 | -
MAR09611 | H+ [extracellular] + inositol [extracellular] => H+ [cytosol] + inositol [cytosol] | several | - | SLC2A13 | - Closed in the default model.
MAR04958 | ribose [cytosol] <=> ribose [extracellular] | several | - | - | 15234337
MAR01707: Ribose Transport in via Proton Symporter | H+ [extracellular] + ribose [extracellular] => H+ [cytosol] + ribose [cytosol] | several | - | - | 15234337 Closed in the default model.
MAR04983 | Na+ [extracellular] + thymidine [extracellular] => Na+ [cytosol] + thymidine [cytosol] | several | - | SLC28A1 | 12856181, 10772724 Closed in the default model.
MAR05034 | thymidine [cytosol] <=> thymidine [extracellular] | several | - | SLC29A1 or SLC29A2 | 12838422, 12006583, 14747464, 16595656, 17187757, 17279066, 7479738
MAR06356 | 2 Na+ [extracellular] + thymidine [extracellular] => 2 Na+ [cytosol] + thymidine [cytosol] | several | - | SLC28A3 | 12856181 Closed in the default model.
MAR05033 | thymidine [cytosol] <=> thymidine [mitochondria] | several | - | SLC29A1 | 12838422, 12006583, 14747464, 16595656, 17187757, 17279066, 7479738
MAR07726 | thymidine [cytosol] => thymidine [lysosome] | several | - | SLC29A3 | - Closed in the default model.
MAR11417: Thymidine Transport in via Proton Symport Reversible | H+ [extracellular] + thymidine [extracellular] => H+ [cytosol] + thymidine [cytosol] | several | - | SLC28A3 | - Closed in the default model.
MAR04989 | nicotinate [cytosol] => nicotinate [extracellular] | several | - | - | 17928533 Closed in the default model.
MAR07154: Transport of Nicotinate | H+ [extracellular] + nicotinate [extracellular] => H+ [cytosol] + nicotinate [cytosol] | several | - | SLC22A13 | 18411268, 15728713 Closed in the default model.
MAR09896: Nicotinate Transport by Smct1 | Na+ [extracellular] + nicotinate [extracellular] <=> Na+ [cytosol] + nicotinate [cytosol] | several | - | SLC5A8 | -
MAR04992 | creatine [cytosol] <=> creatine [extracellular] | several | - | SLC6A8 | 11165387, 12110547, 12145274, 15918910, 3896131, 9386672
MAR08429 | creatine [extracellular] + 2 Na+ [extracellular] => creatine [cytosol] + 2 Na+ [cytosol] | several | - | SLC6A8 | -
MAR08428 | creatine [cytosol] => creatine [mitochondria] | several | - | - | - Closed in the default model.
MAR05003 | cytidine [cytosol] => cytidine [extracellular] | several | - | SLC29A1 or SLC29A2 | 12838422, 12006583, 14747464, 16595656, 17187757, 17279066, 7479738 Closed in the default model.
MAR05038 | cytidine [extracellular] + Na+ [extracellular] => cytidine [cytosol] + Na+ [cytosol] | several | - | SLC28A1 | 12856181, 10772724 Closed in the default model.
MAR07723 | cytidine [cytosol] <=> cytidine [mitochondria] | several | - | SLC29A1 | -
MAR08447 | cytidine [cytosol] => cytidine [nucleus] | several | - | - | - Closed in the default model.
MAR07722 | cytidine [cytosol] => cytidine [lysosome] | several | - | SLC29A3 | - Closed in the default model.
MAR06361 | cytidine [extracellular] + 2 Na+ [extracellular] => cytidine [cytosol] + 2 Na+ [cytosol] | several | - | SLC28A3 | 12856181
MAR11397: Cytidine Transport in via Proton Symport, Reversible | cytidine [extracellular] + H+ [extracellular] => cytidine [cytosol] + H+ [cytosol] | several | - | SLC28A3 | - Closed in the default model.
MAR05008 | deoxyuridine [cytosol] <=> deoxyuridine [extracellular] | several | - | SLC29A1 or SLC29A2 | 12838422, 12006583, 14747464, 16595656, 17187757, 17279066, 7479738
MAR06352 | deoxyuridine [extracellular] + Na+ [extracellular] => deoxyuridine [cytosol] + Na+ [cytosol] | several | - | SLC28A2 or SLC28A1 or SLC28A3 | 12856181, 10772724 Closed in the default model.
MAR08868 | deoxyuridine [cytosol] => deoxyuridine [nucleus] | several | - | - | - Closed in the default model.
MAR06362 | deoxyuridine [extracellular] + 2 Na+ [extracellular] => deoxyuridine [cytosol] + 2 Na+ [cytosol] | several | - | SLC28A3 | 12856181 Closed in the default model.